378_genome (pavan-kumar-s/community_modelling): L-proline biosynthesis I
Organism: an organism or community that the file does not name
5 reactions and 2 genes.

1. ATP:L-glutamate 5-phosphotransferase, EC 2.7.2.11
   ATP + L-Glutamate <-> ADP + L-Glutamyl 5-phosphate  (cytosol)
   Genes: NODE_1_2311619_2312668

2. L-glutamate-5-semialdehyde:NADP+ 5-oxidoreductase (phosphorylating), EC 1.2.1.41
   H+ + NADPH + L-Glutamyl 5-phosphate -> Phosphate + NADP + L-Glutamate5-semialdehyde  (cytosol)
   Genes: NODE_1_2312686_2313930

3. L-glutamate 5-semialdehyde dehydratase (spontaneous)
   L-Glutamate5-semialdehyde -> H+ + H2O + 1-Pyrroline-5-carboxylate  (cytosol)

4. (S)-4-Amino-5-oxopentanoate:NADP+ 5-oxidoreductase, EC 1.2.1.41
   NADPH + L-Glutamyl 1-phosphate -> Phosphate + NADP + L-Glutamate1-semialdehyde  (cytosol)
   Genes: NODE_1_2312686_2313930

5. proline oxidase, EC 1.5.5.2
   L-Proline + Ubiquinone-8 -> H+ + 1-Pyrroline-5-carboxylate + Ubiquinol-8  (cytosol)